Phenylalanine metabolism - Neisseria meningitidis 053442 (serogroup C)
KEGG pathway nmn00360
Organism: Neisseria meningitidis 053442 (serogroup C) (Prokaryotes > Bacteria > Betaproteobacteria > Neisseria)
The steps and any description are KEGG's general ones. This genome's genes are matched to them by orthology.
Class: Metabolism > Amino acid metabolism

[Reactions]
- Phenylpyruvate <=> L-Phenylalanine. L-Phenylalanine + 2-Oxoglutarate <=> Phenylpyruvate + L-Glutamate (R00694, EC 2.6.1.1, 2.6.1.57, 2.6.1.9). Catalysed by aspartate aminotransferase: aspC (NMCC_0481); histidinol-phosphate aminotransferase: hisC (NMCC_1486); aromatic-amino-acid transaminase: tyrB (NMCC_1591).
- D-Phenylalanine => Phenylpyruvate. D-Phenylalanine + H2O + Quinone <=> Phenylpyruvate + Ammonia + Hydroquinone (R01374, EC 1.4.5.1). Catalysed by D-amino-acid dehydrogenase: dadA (NMCC_1976).
